glycogen degradation I in an organism or community that the file does not name
Subsystem of IAI1 (AuReMe/MeneVal), a genome-scale metabolic model of an organism or community that the file does not name. It holds 8 reactions and 16 genes.

1. maltodextrin phosphorylase (GLYCOPHOSPHORYL-RXN)
   a glycogen + phosphate -> an α-limit dextrin + α-D-glucopyranose 1-phosphate  (cytosol)
   Genes: (ECIAI1_3574) or (ECIAI1_3561)

2. RXN0-5146
   an α-limit dextrin + H2O -> maltotetraose + a debranched α-limit dextrin  (cytosol)
   Genes: ECIAI1_3577

3. RXN-21092
   a debranched α-limit dextrin + phosphate -> maltotriose + α-D-glucopyranose 1-phosphate  (cytosol)
   Genes: (ECIAI1_3574) or (ECIAI1_3561)

4. phosphoglucomutase (PHOSPHOGLUCMUT-RXN)
   α-D-glucopyranose 1-phosphate <-> D-glucopyranose 6-phosphate  (cytosol)
   Genes: (ECIAI1_0667) or (ECIAI1_3324)

5. 4-alpha-glucanotransferase (amylomaltase) (AMYLOMALT-RXN)
   maltotetraose + D-glucopyranose <-> maltotriose + maltose  (cytosol)
   Genes: ECIAI1_3560

6. putative alpha-glucosidase (RXN0-5183)
   maltotriose + H2O -> D-glucopyranose + maltose  (cytosol)
   Genes: (ECIAI1_1931 and ECIAI1_0403) or (ECIAI1_4078) or (ECIAI1_3830)

7. glucokinase (GLUCOKIN-RXN)
   D-glucopyranose + ATP -> D-glucopyranose 6-phosphate + ADP + H+  (cytosol)
   Genes: (ECIAI1_1156) or (ECIAI1_1218) or (ECIAI1_2454) or (ECIAI1_3364) or (ECIAI1_0653) or (ECIAI1_1644)

8. RXN0-5182
   maltotetraose + phosphate -> maltotriose + α-D-glucopyranose 1-phosphate  (cytosol)
   Genes: (ECIAI1_3574) or (ECIAI1_3561)